Nicotinate and nicotinamide metabolism in Streptomyces violaceusniger Tu 4113
Subsystem of Path2Models BMID000000140277, a genome-scale metabolic model of Streptomyces violaceusniger Tu 4113. It holds 22 reactions and 42 genes.
The model assigns no subsystems; reactions are grouped by the KEGG pathway of their KEGG reaction, so a group may be only a fragment of its pathway. Arrows are two-way because the pipeline did not curate directions.

1. Maleate cis-trans-isomerase, EC 5.2.1.1
   fumarate(2-) ⇌ maleate(2-)  (intracellular)
   Genes: Strvi_4758 or Strvi_8170
   KEGG R01087

2. L-aspartate:oxygen oxidoreductase, EC 1.4.3.16
   H(+) + hydrogen peroxide + Iminoaspartate ⇌ dioxygen + L-aspartate(1-)  (intracellular)
   Genes: Strvi_8878 or MetaCyc_GHK6_8700_MONOMER
   KEGG R00481

3. L-aspartate:NADP+ oxidoreductase (deaminating), EC 1.4.1.21
   H(+) + H(+) + Iminoaspartate + NADPH ⇌ L-aspartate(1-) + NADP(+)  (intracellular)
   Genes: Strvi_8878
   KEGG R07407

4. L-aspartate:NAD+ oxidoreductase (deaminating), EC 1.4.1.21
   H(+) + H(+) + NADH(2-) + Iminoaspartate ⇌ L-aspartate(1-) + NAD(+)  (intracellular)
   Genes: Strvi_8878
   KEGG R07410

5. Deamido-NAD+:L-glutamine amido-ligase (AMP-forming), EC 6.3.1.5, 6.3.5.1
   H2O + ATP + deamido-NAD(2-) + L-glutamine zwitterion ⇌ H(+) + diphosphate(3-) + AMP + NAD(+) + L-glutamate  (intracellular)
   Genes: Strvi_7326 or MetaCyc_GHK6_7128_MONOMER
   KEGG R00257

6. NAD+ phosphohydrolase, EC 3.6.1.22, 3.6.1.9, 6.5.1.2
   H2O + NAD(+) ⇌ 2 H(+) + AMP + beta-nicotinamide D-ribonucleotide  (intracellular)
   Genes: Strvi_1504 or MetaCyc_GHK6_1950_MONOMER or MetaCyc_GHK6_2361_MONOMER or MetaCyc_GHK6_2422_MONOMER
   KEGG R00103

7. ATP:nicotinamide-nucleotide adenylyltransferase, EC 2.7.7.1, 2.7.7.18
   H(+) + ATP + beta-nicotinamide D-ribonucleotide ⇌ diphosphate(3-) + NAD(+)  (intracellular)
   Genes: Strvi_7878
   KEGG R00137

8. ATP:NAD+ 2'-phosphotransferase, EC 2.7.1.23
   H(+) + NADP(+) + ADP ⇌ ATP + NAD(+)  (intracellular)
   Genes: Strvi_5095 or Strvi_6865 or Strvi_3903 or MetaCyc_GHK6_4888_MONOMER or MetaCyc_GHK6_6663_MONOMER
   KEGG R00104

9. NADPH:NAD+ oxidoreductase, EC 1.6.1.1, 1.6.1.2
   NADPH + NAD(+) ⇌ NADH(2-) + NADP(+)  (intracellular)
   Genes: Strvi_3903 or Strvi_5095 or Strvi_6865
   KEGG R00112

10. NADP+ 2'-phosphohydrolase, EC 3.1.3.-
   H2O + NADP(+) ⇌ NAD(+) + phosphate  (intracellular)
   KEGG R00118

11. deamido-NAD+:ammonia ligase (AMP-forming), EC 6.3.1.5, 6.3.5.1
   H(+) + diphosphate(3-) + AMP + NAD(+) ⇌ NH4(+) + ATP + deamido-NAD(2-)  (intracellular)
   Genes: Strvi_7326 or MetaCyc_GHK6_7128_MONOMER
   KEGG R00189

12. Deamino-NAD+ nucleotidohydrolase, EC 3.6.1.22, 3.6.1.9
   H2O + deamido-NAD(2-) ⇌ 2 H(+) + AMP + nicotinate beta-D-ribonucleotide  (intracellular)
   Genes: Strvi_1504
   KEGG R03004

13. Nicotinate-nucleotide:pyrophosphate phosphoribosyltransferase (carboxylating), EC 2.4.2.19
   2 H(+) + 5-phosphoribosyl diphosphate + quinolinate(2-) ⇌ diphosphate(3-) + CO(2) + nicotinate beta-D-ribonucleotide  (intracellular)
   Genes: Strvi_8877 or MetaCyc_GHK6_8699_MONOMER
   KEGG R03348

14. Nicotinate D-ribonucleotide phosphohydrolase, EC 3.1.3.5
   nicotinate beta-D-ribonucleotide + H2O ⇌ beta-D-ribosylnicotinate + phosphate  (intracellular)
   Genes: Strvi_8861
   KEGG R03346

15. Nicotinate D-ribonucleoside:orthophosphate ribosyltransferase, EC 2.4.2.1
   H(+) + nicotinate + alpha-D-ribose 1-phosphate(2-) ⇌ beta-D-ribosylnicotinate + phosphate  (intracellular)
   Genes: Strvi_8538
   KEGG R02295

16. ATP:nicotinamide-nucleotide adenylyltransferase, EC 2.7.7.1, 2.7.7.18
   H(+) + nicotinate beta-D-ribonucleotide + ATP ⇌ diphosphate(3-) + deamido-NAD(2-)  (intracellular)
   Genes: Strvi_7878 or MetaCyc_GHK6_7686_MONOMER
   KEGG R03005

17. Nicotinate D-ribonucleotide:diphosphate phosphoribosyltransferase, EC 2.4.2.11
   H(+) + nicotinate + 5-phosphoribosyl diphosphate ⇌ diphosphate(3-) + nicotinate beta-D-ribonucleotide  (intracellular)
   Genes: Strvi_3637 or Strvi_8269 or MetaCyc_GHK6_3431_MONOMER or MetaCyc_GHK6_8085_MONOMER
   KEGG R01724

18. Nicotinamide amidohydrolase, EC 3.5.1.19
   H2O + nicotinamide ⇌ NH4(+) + nicotinate  (intracellular)
   Genes: Strvi_8270 or MetaCyc_GHK6_9074_MONOMER or MetaCyc_GHK6_2973_MONOMER or MetaCyc_GHK6_3047_MONOMER or MetaCyc_GHK6_4652_MONOMER or MetaCyc_GHK6_5885_MONOMER or MetaCyc_GHK6_5886_MONOMER or MetaCyc_GHK6_5974_MONOMER or MetaCyc_GHK6_6040_MONOMER or MetaCyc_GHK6_7985_MONOMER or MetaCyc_GHK6_8424_MONOMER or MetaCyc_GHK6_8893_MONOMER
   KEGG R01268

19. Nicotinamide ribonucleotide phosphohydrolase, EC 3.1.3.5
   H2O + beta-nicotinamide D-ribonucleotide ⇌ beta-nicotinamide D-riboside + phosphate  (intracellular)
   Genes: Strvi_8861 or MetaCyc_GHK6_6890_MONOMER or MetaCyc_GHK6_8683_MONOMER
   KEGG R02323

20. N-Ribosylnicotinamide:orthophosphate ribosyltransferase, EC 2.4.2.1
   H(+) + nicotinamide + alpha-D-ribose 1-phosphate(2-) ⇌ beta-nicotinamide D-riboside + phosphate  (intracellular)
   Genes: Strvi_8538
   KEGG R02294

21. glycerone phosphate:iminosuccinate alkyltransferase (cyclizing), EC 2.5.1.72
   Iminoaspartate + glycerone phosphate ⇌ 2 H2O + quinolinate(2-) + phosphate  (intracellular)
   Genes: Strvi_7242 or MetaCyc_GHK6_7044_MONOMER
   KEGG R04292

22. N-formylmaleamic acid amidohydrolase, EC 3.5.1.106
   H2O + N-formylmaleamate ⇌ H(+) + formate + maleamate  (intracellular)
   Genes: Strvi_4760
   KEGG R09126